Valine, leucine, and isoleucine metabolism in Streptococcus equinus AG46
Subsystem of EMBL GEMs Streptococcus equinus AG46, a genome-scale metabolic model of Streptococcus equinus AG46. It holds 16 reactions and 10 genes.
The model file names no subsystems; reactions are grouped by the subsystem or pathway that their identifiers have in BiGG, VMH, KEGG or MetaCyc, so a group may be only a fragment of its pathway.

reaction | equation | compartment | EC | gene rule | PMID
ACLS: Acetolactate synthase | H+ + 2 Pyruvate => (S)-2-Acetolactate + CO2 | cytosol | 2.2.1.6 | ACN0NP_RS06415 [WP_021141655_1] and ilvN [WP_024344754_1] | -
KARA1: Ketol-acid reductoisomerase (2,3-dihydroxy-3-methylbutanoate) | (R)-2,3-Dihydroxy-3-methylbutanoate + NADP+ <=> (S)-2-Acetolactate + H+ + NADPH | cytosol | 1.1.1.86 | ilvC [WP_024344755_1] | -
DHAD1: Dihydroxy-acid dehydratase (2,3-dihydroxy-3-methylbutanoate) | (R)-2,3-Dihydroxy-3-methylbutanoate => 3-Methyl-2-oxobutanoate + H2O | cytosol | 4.2.1.9 | ilvD [WP_024344753_1] | -
IPPS: 2-isopropylmalate synthase | 3-Methyl-2-oxobutanoate + Acetyl-CoA + H2O => 3-Carboxy-3-hydroxy-4-methylpentanoate + CoA + H+ | cytosol | 2.3.3.13 | WP_045798088.1 | -
IPPMIb: 2-isopropylmalate hydratase | 2-Isopropylmaleate + H2O <=> 3-Carboxy-3-hydroxy-4-methylpentanoate | cytosol | 4.2.1.33 | leuD [WP_004230992_1] and leuC [WP_024344318_1] | -
VALTA: Valine transaminase | 2-Oxoglutarate + L-Valine <=> 3-Methyl-2-oxobutanoate + L-Glutamate | cytosol | 2.6.1.6 | ACN0NP_RS08880 [WP_021142173_1] | -
ILETA: Isoleucine transaminase | 2-Oxoglutarate + L-Isoleucine <=> (S)-3-Methyl-2-oxopentanoate + L-Glutamate | cytosol | 2.6.1.42 | ACN0NP_RS08880 [WP_021142173_1] | -
LEUTA: Leucine transaminase | 2-Oxoglutarate + L-Leucine <=> 4-Methyl-2-oxopentanoate + L-Glutamate | cytosol | 2.6.1.67 | ACN0NP_RS08880 [WP_021142173_1] | -
LLEUDr: L leucine dehydrogenase | H2O + L-Leucine + NAD+ <=> 4-Methyl-2-oxopentanoate + H+ + NADH + Ammonium | cytosol | 1.4.1.9 | - | -
IPMD: 3-isopropylmalate dehydrogenase | 3-Carboxy-2-hydroxy-4-methylpentanoate + NAD+ => 3-Carboxy-4-methyl-2-oxopentanoate + H+ + NADH | cytosol | 1.1.1.85 | WP_021141968.1 | -
OMCDC: 2-Oxo-4-methyl-3-carboxypentanoate decarboxylation | 3-Carboxy-4-methyl-2-oxopentanoate + H+ => 4-Methyl-2-oxopentanoate + CO2 | cytosol | 1.1.1.85 | WP_021141968.1 (can also be spontaneous) | -
IPPMIa: 3-isopropylmalate dehydratase | 3-Carboxy-2-hydroxy-4-methylpentanoate <=> 2-Isopropylmaleate + H2O | cytosol | 4.2.1.33 | leuD [WP_004230992_1] and leuC [WP_024344318_1] | -
THRD_L: L-threonine deaminase | L-Threonine => 2-Oxobutanoate + Ammonium | cytosol | 4.3.1.19 | WP_045798230.1 | -
ACHBS: 2-aceto-2-hydroxybutanoate synthase | 2-Oxobutanoate + H+ + Pyruvate => (S)-2-Aceto-2-hydroxybutanoate + CO2 | cytosol | 2.2.1.6 | ACN0NP_RS06415 [WP_021141655_1] and ilvN [WP_024344754_1] | -
KARA2: Ketol-acid reductoisomerase (2-Acetolactate) | (S)-2-Aceto-2-hydroxybutanoate + H+ + NADPH <=> (R)-2,3-Dihydroxy-3-methylpentanoate + NADP+ | cytosol | 1.1.1.86 | ilvC [WP_024344755_1] | -
DHAD2: Dihydroxy-acid dehydratase (2,3-dihydroxy-3-methylpentanoate) | (R)-2,3-Dihydroxy-3-methylpentanoate => (S)-3-Methyl-2-oxopentanoate + H2O | cytosol | 4.2.1.9 | ilvD [WP_024344753_1] | -

Genes: ACN0NP_RS06415, ilvN, ilvD, ACN0NP_RS08880, WP_021141968.1, leuD, leuC, WP_045798088.1, ilvC, WP_045798230.1